Lu2021-Genome scale metabolic models for yeast species of clade Pichiaceae (rpazuki/Organisms-Of-Interest): Phenylalanine, tyrosine and tryptophan biosynthesis
Organism: an organism or community that the file does not name
31 reactions and 19 genes.

- D-erythrose 4-phosphate + H2O + phosphoenolpyruvate → 7-phospho-2-dehydro-3-deoxy-D-arabino-heptonic acid + phosphate in the mitochondrion. 2-deoxy-D-arabino-heptulosonate 7-phosphate synthetase (EC 2.5.1.54), encoded by YDR035W [Komagataella_pastoris@Seq_341] or YBR249C [Komagataella_pastoris@Seq_4107].
- D-erythrose 4-phosphate + H2O + phosphoenolpyruvate → 7-phospho-2-dehydro-3-deoxy-D-arabino-heptonic acid + phosphate in the cytoplasm. 3-deoxy-D-arabino-heptulosonate 7-phosphate synthetase (EC 2.5.1.54), encoded by YBR249C [Komagataella_pastoris@Seq_4107] or YDR035W [Komagataella_pastoris@Seq_341]. PMID 2880280.
- 7-phospho-2-dehydro-3-deoxy-D-arabino-heptonic acid → 3-dehydroquinate + phosphate in the cytoplasm. 3-dehydroquinate synthase (EC 1.1.1.25, 2.5.1.19, 2.7.1.71, 4.2.1.10, 4.2.3.4), encoded by YDR127W [Komagataella_pastoris@Seq_376]. PMID 6355828.
- 3-dehydroquinate → 3-dehydroshikimate + H2O in the cytoplasm. 3-dehydroquinate dehydratase (EC 1.1.1.25, 2.5.1.19, 2.7.1.71, 4.2.1.10, 4.2.3.4), encoded by YDR127W [Komagataella_pastoris@Seq_376].
- 3-dehydroshikimate + H+ + NADPH → NADP(+) + shikimate in the cytoplasm. shikimate dehydrogenase (EC 1.1.1.25, 2.5.1.19, 2.7.1.71, 4.2.1.10, 4.2.3.4), encoded by YDR127W [Komagataella_pastoris@Seq_376]. PMID 6355828.
- NADP(+) + prephenate → 3-(4-hydroxyphenyl)pyruvate + CO2 + NADPH in the cytoplasm. prephenate dehydrogenase (NADP) (EC 1.3.1.13), encoded by YBR166C [Komagataella_pastoris@Seq_1636]. PMID 2697638.
- 3-(4-hydroxyphenyl)pyruvate + L-glutamate ⇌ 2-oxoglutarate + L-tyrosine in the cytoplasm. tyrosine transaminase (EC 2.6.1.39, 2.6.1.57), encoded by YGL202W [Komagataella_pastoris@Seq_839]. PMID 9491082, 9491083.
- 2-oxoadipic acid + L-glutamate ⇌ 2-oxoglutarate + L-2-aminoadipate in the cytoplasm. 2-aminoadipate transaminase (EC 2.6.1.39, 2.6.1.57, 2.6.1.7), encoded by YER152C [Komagataella_pastoris@Seq_327] or YGL202W [Komagataella_pastoris@Seq_839] or YJL060W [Komagataella_pastoris@Seq_179]. PMID 10714900, 19342587.
- 2-oxoglutarate + L-aspartate ⇌ L-glutamate + oxaloacetate in the cytoplasm. aspartate transaminase (EC 2.6.1.1), encoded by YLR027C [Komagataella_pastoris@Seq_2398] or YKL106W [Komagataella_pastoris@Seq_120]. PMID 1859361.
- 3-(imidazol-4-yl)-2-oxopropyl dihydrogen phosphate + L-glutamate → 2-oxoglutarate + L-histidinol phosphate in the cytoplasm. histidinol-phosphate transaminase (EC 2.6.1.9), encoded by YIL116W [Komagataella_pastoris@Seq_3527].
- 2-oxoglutarate + erythro-4-hydroxy-L-glutamic acid → 4-hydroxy-2-oxoglutarate + L-glutamate in the cytoplasm. L-erythro-4-hydroxyglutamate:2-oxoglutarate aminotransferase (EC 2.6.1.1), encoded by YLR027C [Komagataella_pastoris@Seq_2398].
- 2-oxoglutarate + L-phenylalanine ⇌ keto-phenylpyruvate + L-glutamate in the cytoplasm. phenylalanine transaminase (EC 2.6.1.39, 2.6.1.57), encoded by YGL202W [Komagataella_pastoris@Seq_839]. PMID 9491082, 9491083.
- L-phenylalanine + pyruvate ⇌ keto-phenylpyruvate + L-alanine in the cytoplasm. phenylalanine transaminase (EC 2.6.1.57, 2.6.1.7), encoded by YHR137W [Komagataella_pastoris@Seq_2094]. PMID 9491082, 9491083.
- keto-phenylpyruvate + L-tryptophan → indole-3-pyruvate + L-phenylalanine in the cytoplasm. tryptophan transaminase (EC 2.6.1.57, 2.6.1.7), encoded by YHR137W [Komagataella_pastoris@Seq_2094]. PMID 9491082, 9491083.
- 3-(4-hydroxyphenyl)pyruvate + L-alanine ⇌ L-tyrosine + pyruvate in the cytoplasm. tyrosine transaminase (EC 2.6.1.57, 2.6.1.7), encoded by YHR137W [Komagataella_pastoris@Seq_2094]. PMID 9491082, 9491083.
- 2-oxoglutarate + L-tryptophan → indole-3-pyruvate + L-glutamate in the cytoplasm. tryptophan transaminase (EC 2.6.1.39, 2.6.1.57), encoded by YGL202W [Komagataella_pastoris@Seq_839]. PMID 9491082, 9491083.
- ATP + shikimate → 3-phosphoshikimic acid + ADP + H+ in the cytoplasm. shikimate kinase (EC 1.1.1.25, 2.5.1.19, 2.7.1.71, 4.2.1.10, 4.2.3.4), encoded by YDR127W [Komagataella_pastoris@Seq_376]. PMID 6355828.
- 3-phosphoshikimic acid + phosphoenolpyruvate → 5-O-(1-carboxyvinyl)-3-phosphoshikimic acid + phosphate in the cytoplasm. 3-phosphoshikimate 1-carboxyvinyltransferase (EC 1.1.1.25, 2.5.1.19, 2.7.1.71, 4.2.1.10, 4.2.3.4), encoded by YDR127W [Komagataella_pastoris@Seq_376]. PMID 6355828.
- 5-O-(1-carboxyvinyl)-3-phosphoshikimic acid → chorismate + phosphate in the cytoplasm. chorismate synthase (EC 4.2.3.5), encoded by YGL148W [Komagataella_pastoris@Seq_1768]. PMID 8971708.
- chorismate + L-glutamine → anthranilate + H+ + L-glutamate + pyruvate in the cytoplasm. anthranilate synthase (EC 4.1.3.27), encoded by YER090W [Komagataella_pastoris@Seq_745] and YKL211C [Komagataella_pastoris@Seq_1479]. PMID 8001582.
- anthranilate + PRPP → diphosphate + N-(5-phospho-beta-D-ribosyl)anthranilate in the cytoplasm. anthranilate phosphoribosyltransferase (EC 2.4.2.18), encoded by YDR354W [Komagataella_pastoris@Seq_95].
- N-(5-phospho-beta-D-ribosyl)anthranilate → 1-(2-carboxyphenylamino)-1-deoxy-D-ribulose 5-phosphate in the cytoplasm. phosphoribosylanthranilate isomerase (EC 5.3.1.24), encoded by YDR007W [Komagataella_pastoris@Seq_568]. PMID 348687.
- 1-(2-carboxyphenylamino)-1-deoxy-D-ribulose 5-phosphate + H+ → 1-C-(indol-3-yl)glycerol 3-phosphate + CO2 + H2O in the cytoplasm. indole-3-glycerol-phosphate synthase (EC 4.1.1.48, 4.1.3.27), encoded by YKL211C [Komagataella_pastoris@Seq_1479]. PMID 6323449.
- 1-C-(indol-3-yl)glycerol 3-phosphate + L-serine → glyceraldehyde 3-phosphate + H2O + L-tryptophan in the cytoplasm. tryptophan synthase (indoleglycerol phosphate) (EC 4.2.1.20), encoded by YGL026C [Komagataella_pastoris@Seq_367]. PMID 6342605.
- chorismate → prephenate in the cytoplasm. chorismate mutase (EC 5.4.99.5), encoded by YPR060C [Komagataella_pastoris@Seq_867]. PMID 3027508.
- H+ + prephenate → CO2 + H2O + keto-phenylpyruvate in the cytoplasm. prephenate dehydratase (EC 4.2.1.51), encoded by YNL316C [Komagataella_pastoris@Seq_3658]. PMID 7502583.
- L-glutamate + oxaloacetate → 2-oxoglutarate + L-aspartate in the mitochondrion. aspartate transaminase (EC 2.6.1.1), encoded by YKL106W [Komagataella_pastoris@Seq_120]. PMID 1482685.
- 2-oxoglutarate + erythro-4-hydroxy-L-glutamic acid → 4-hydroxy-2-oxoglutarate + L-glutamate in the mitochondrion. L-erythro-4-hydroxyglutamate:2-oxoglutarate aminotransferase (EC 2.6.1.1), encoded by YKL106W [Komagataella_pastoris@Seq_120].
- 2-oxoglutarate + L-aspartate ⇌ L-glutamate + oxaloacetate in the peroxisome. aspartate transaminase (EC 2.6.1.1), encoded by YLR027C [Komagataella_pastoris@Seq_2398]. PMID 9288922.
- 3-(4-hydroxyphenyl)pyruvate + L-glutamate → 2-oxoglutarate + L-tyrosine in the peroxisome. tyrosine transaminase (EC 2.6.1.1), encoded by YLR027C [Komagataella_pastoris@Seq_2398].
- 2-oxoglutarate + erythro-4-hydroxy-L-glutamic acid → 4-hydroxy-2-oxoglutarate + L-glutamate in the peroxisome. L-erythro-4-hydroxyglutamate:2-oxoglutarate aminotransferase (EC 2.6.1.1), encoded by YLR027C [Komagataella_pastoris@Seq_2398].